Cacetobut_824Reg_lcts (ErlonMendes/Engenharia-Quimica-MATLAB): Reactions with no subsystem
Organism: Clostridium acetobutylicum ATCC 824
14 reactions and 11 genes.

1. acetolactate decarboxylase, EC 4.1.1.5
   H+ + L-Alanine => CO2 + (R)-Acetoin  (cytosol)
   Genes: CAC2967

2. Acetoacetate decarboxylation (irreversible)
   H+ + Acetoacetate => CO2 + Acetone  (cytosol)
   Genes: CAP0165

3. pyruvate formate lyase
   Pyruvate + CoA => Acetyl-CoA + Formate  (cytosol)
   Genes: CAC0980 Closed in the default model.

4. phosphotransacetylase
   Phosphate + Acetyl-CoA => CoA + Acetyl phosphate  (cytosol)
   Genes: CAC1742

5. acetate kinase
   ADP + Acetyl phosphate => ATP + Acetate  (cytosol)
   Genes: CAC1743

6. pyruvate:ferredoxin oxidoreductase
   Pyruvate + CoA + ferredoxin (oxidized) 2[4Fe-4S] <=> H+ + CO2 + Acetyl-CoA + ferredoxin (reduced) 2[4Fe-4S]  (cytosol)
   Genes: CAC2229

7. acetaldehyde dehydrogenase (acetylating), EC 1.2.1.10
   NAD+ + CoA + Acetaldehyde <=> H+ + NADH + Acetyl-CoA  (cytosol)
   Genes: CAP0035 or CAP0162

8. NADH Ferredoxin oxidoreductase
   NADH + ferredoxin (oxidized) 2[4Fe-4S] <=> H+ + NAD+ + ferredoxin (reduced) 2[4Fe-4S]  (cytosol)
   Genes: NADHfred

9. NADPH Ferredoxin oxidoreductase
   H+ + NADP+ + ferredoxin (reduced) 2[4Fe-4S] => NADPH + ferredoxin (oxidized) 2[4Fe-4S]  (cytosol)
   Genes: NADPHfred

10. 2-Oxobutanoate formate lyase, EC 2.3.1, 2.3.1.54
   CoA + 2-Oxobutanoate <=> Formate + Propanoyl-CoA  (cytosol)
   Genes: CAC0980

11. Phosphate acetyltransferase, EC 2.3.1.222, 2.3.1.8
   Phosphate + Propanoyl-CoA => CoA + Propanoyl phosphate  (cytosol)
   Genes: CAC1742

12. Propionate kinase, EC 2.7.2.15
   ADP + Propanoyl phosphate <=> ATP + Propionate (n-C3:0)  (cytosol)
   Genes: CAC1743

13. 4-Hydroxybutanoate:NAD+ oxidoreductase
   NAD+ + 4-Hydroxybutanoic acid <=> H+ + NADH + Succinic semialdehyde  (cytosol)
   Genes: CAC1574

14. Butyraldehyde dehydrogenase
   NAD+ + CoA + Butanal <=> H+ + NADH + Butanoyl-CoA  (cytosol)
   Genes: CAP0035 or CAP0162

Genes: CAC1743, CAC1742, CAC2967, CAP0165, CAC0980, CAC1574, CAC2229, NADHfred, NADPHfred, CAP0035, CAP0162